One subsystem of Draft network from reut st, a genome-scale metabolic model of Ralstonia pseudosolanacearum GMI1000: 33 reactions and 14 genes.
The model file names no subsystems; reactions are grouped by the subsystem or pathway that their identifiers have in BiGG, VMH, KEGG or MetaCyc, so a group may be only a fragment of its pathway.

reaction | equation | compartment | EC | gene rule | PMID
acyl-CoA dehydrogenase (butanoyl-CoA) | Butanoyl_CoA + H + FAD ⇌ FADH2 + Crotonoyl_CoA | cytosol | 1.3.99.2 | (RSc0274) or (no_ortholog) | -
3-hydroxyacyl-CoA dehydrogenase (acetoacetyl-CoA) | Nicotinamide adenine dinucleotide + S 3 Hydroxybutanoyl CoA → Acetoacetyl_CoA + H + Nicotinamide adenine dinucleotide reduced | cytosol | 1.1.1.35 | (RSc0244) or (RSc2013) or (no_ortholog) or (RSc2534) | -
acetyl-CoA Cacetyltransferase | 2 Acetyl_CoA ⇌ Acetoacetyl_CoA + Coenzyme_A | cytosol | 2.3.1.9 | (RSc1637) or (RSc1761) or (RSc0276) or (RSc1632) or (no_ortholog) | -
Fatty acid metabolism (octadecanoic acid; c18:0) | 9 Coenzyme_A + 8 Nicotinamide adenine dinucleotide + ATP + 8 FAD + Octadecanoic_acid → 8 Nicotinamide adenine dinucleotide reduced + AMP + H + 9 Acetyl_CoA + Diphosphate + 8 FADH2 | cytosol | 6.2.1.3, 1.3.99.3, 4.2.1.17, 1.1.1.35 | NOGPR | -
Acetyl-CoA ACP transacylase | Acetyl_CoA + acyl carrier protein ⇌ Coenzyme_A + Acetyl_ACP | cytosol | 2.3.1.179, 2.3.1.180, 2.3.1.86, 2.3.1.41 | NOGPR | -
Fatty acid biosynthesis (tetradecanoic acid; c14:0) | 18 H + 12 Nicotinamide adenine dinucleotide phosphate _reduced + 6 Malonyl acyl carrier protein + Acetyl_ACP → 6 acyl carrier protein + Myristoyl acyl carrier protein + 6 CO2 + 6 H2O + 12 Nicotinamide adenine dinucleotide phosphate | cytosol | 2.3.1.41, 2.3.1.179, 2.3.1.180, 1.1.1.100 | NOGPR | -
Propionyl-CoA ACP transacylase | acyl carrier protein + Propanoyl_CoA ⇌ Coenzyme_A + propionyl acyl carrier protein | cytosol | 2.3.1.179, 2.3.1.180, 2.3.1.86 | NOGPR | -
Fatty acid metabolism (hexadecanoic acid; c16:0) | 8 Coenzyme_A + ATP + 7 FAD + Hexadecanoate + 7 Nicotinamide adenine dinucleotide → AMP + 7 Nicotinamide adenine dinucleotide reduced + 8 Acetyl_CoA + 7 FADH2 + H + Diphosphate | cytosol | 6.2.1.3, 1.3.99.3, 4.2.1.17, 1.1.1.35 | NOGPR | -
beta-ketoacyl-ACP synthase | Acetyl_CoA + Malonyl acyl carrier protein + H → Acetoacetyl acp + Coenzyme_A + CO2 | cytosol | 2.3.1.41 | NOGPR | -
Fatty acid metabolism (tetradecanoic acid; c14:0) | 6 Nicotinamide adenine dinucleotide + 7 Coenzyme_A + 6 FAD + Tetradecanoic_acid + ATP → Diphosphate + 7 Acetyl_CoA + 6 Nicotinamide adenine dinucleotide reduced + H + AMP + 6 FADH2 | cytosol | 6.2.1.3, 1.3.99.3, 4.2.1.17, 1.1.1.35 | NOGPR | -
acetyl-CoA carboxylase | Bicarbonate + ATP + Acetyl_CoA → Phosphate + Malonyl_CoA + H + ADP | cytosol | 6.4.1.2 | RSc1169 and RSc1980 | -
Malonyl-CoA-ACP transacylase | acyl carrier protein + Malonyl_CoA ⇌ Malonyl acyl carrier protein + Coenzyme_A | cytosol | 2.3.1.39 | (RSc0442) or (RSc1051) | -
Fatty acid metabolism (hexadecanoic acid; c16:1) | 7 FAD + 7 Nicotinamide adenine dinucleotide + hexadecenoate n C16:1 + 8 Coenzyme_A + ATP → AMP + 7 FADH2 + 8 Acetyl_CoA + 7 Nicotinamide adenine dinucleotide reduced + H + Diphosphate | cytosol | 6.2.1.3, 1.3.99.3, 4.2.1.17, 1.1.1.35 | NOGPR | -
Fatty acid metabolism (tetradecanoic acid; c14:1) | Myristoleic_acid + ATP + 6 FAD + 6 Nicotinamide adenine dinucleotide + 7 Coenzyme_A → 6 FADH2 + AMP + H + Diphosphate + 7 Acetyl_CoA + 6 Nicotinamide adenine dinucleotide reduced | cytosol | 6.2.1.3, 1.3.99.3, 4.2.1.17, 1.1.1.35 | NOGPR | -
Fatty acid metabolism (pentadecanoic acid; c15:1) | 6 Nicotinamide adenine dinucleotide + 7 Coenzyme_A + pentadecenoic acid C15:1 + 6 FAD + ATP → 6 FADH2 + Propanoyl_CoA + 6 Nicotinamide adenine dinucleotide reduced + AMP + 6 Acetyl_CoA + Diphosphate + H | cytosol | 6.2.1.3, 1.3.99.3, 4.2.1.17, 1.1.1.35 | NOGPR | -
Fatty acid metabolism (pentadecanoic acid; c15:0) | 6 Nicotinamide adenine dinucleotide + pentadecanoic acid _C15:0 + 6 FAD + ATP + 7 Coenzyme_A → Diphosphate + 6 FADH2 + AMP + 6 Nicotinamide adenine dinucleotide reduced + 6 Acetyl_CoA + Propanoyl_CoA + H | cytosol | 6.2.1.3, 1.3.99.3, 4.2.1.17, 1.1.1.35 | NOGPR | -
Fatty acid metabolism (dodecanoic acid; c12:0) | 6 Coenzyme_A + ATP + 5 FAD + 5 Nicotinamide adenine dinucleotide + Dodecanoate → H + AMP + 5 Nicotinamide adenine dinucleotide reduced + 5 FADH2 + Diphosphate + 6 Acetyl_CoA | cytosol | 6.2.1.3, 1.3.99.3, 4.2.1.17, 1.1.1.35 | NOGPR | -
Fatty acid metabolism (octadecanoic acid; c18:1) | 9Z Octadecenoic acid + 8 Nicotinamide adenine dinucleotide + 8 FAD + 9 Coenzyme_A + ATP → 9 Acetyl_CoA + 8 Nicotinamide adenine dinucleotide reduced + AMP + H + Diphosphate + 8 FADH2 | cytosol | 6.2.1.3, 1.3.99.3, 4.2.1.17, 1.1.1.35 | NOGPR | -
Fatty acid metabolism (nonadecanoic acid; c19:0) | 8 Nicotinamide adenine dinucleotide + ATP + 8 FAD + 9 Coenzyme_A + nonadecanoic acid C19:0 → 8 Nicotinamide adenine dinucleotide reduced + 8 Acetyl_CoA + AMP + H + Diphosphate + Propanoyl_CoA + 8 FADH2 | cytosol | 6.2.1.3, 1.3.99.3, 4.2.1.17, 1.1.1.35 | NOGPR | -
Fatty acid metabolism (heptadecanoic acid; c17:0) | 7 Nicotinamide adenine dinucleotide + heptadecanoic acid _C17:0 + 8 Coenzyme_A + ATP + 7 FAD → 7 FADH2 + Diphosphate + AMP + 7 Acetyl_CoA + H + 7 Nicotinamide adenine dinucleotide reduced + Propanoyl_CoA | cytosol | 6.2.1.3, 1.3.99.3, 4.2.1.17, 1.1.1.35 | NOGPR | -
Fatty acid metabolism (heptadecanoic acid; c17:1) | ATP + 7 Nicotinamide adenine dinucleotide + 8 Coenzyme_A + Heptadecenoic acid C17:1 + 7 FAD → Diphosphate + 7 Acetyl_CoA + 7 Nicotinamide adenine dinucleotide reduced + 7 FADH2 + Propanoyl_CoA + AMP + H | cytosol | 6.2.1.3, 1.3.99.3, 4.2.1.17, 1.1.1.35 | NOGPR | -
Fatty acid biosynthesis (pentadecanoic acid; c15:0) | 6 Malonyl acyl carrier protein + 12 Nicotinamide adenine dinucleotide phosphate _reduced + 18 H + propionyl acyl carrier protein → 6 acyl carrier protein + 6 CO2 + pentadecanoyl_ACP _C15:0 ACP + 12 Nicotinamide adenine dinucleotide phosphate + 6 H2O | cytosol | 2.3.1.41, 2.3.1.179, 2.3.1.180, 1.1.1.100 | NOGPR | -
Fatty acid biosynthesis (pentadecanoic acid; c15:1) | 6 Malonyl acyl carrier protein + 11 Nicotinamide adenine dinucleotide phosphate _reduced + 17 H + propionyl acyl carrier protein → 6 H2O + pentadecenoyl ACP C15:1 ACP + 6 acyl carrier protein + 6 CO2 + 11 Nicotinamide adenine dinucleotide phosphate | cytosol | 2.3.1.41, 2.3.1.179, 2.3.1.180, 1.1.1.100 | NOGPR | -
Fatty acid biosynthesis (tetradecanoic acid; c14:1) | 6 Malonyl acyl carrier protein + 11 Nicotinamide adenine dinucleotide phosphate _reduced + 17 H + Acetyl_ACP → 6 CO2 + 6 H2O + 6 acyl carrier protein + cis_tetradec_7_enoyl__acyl_carrier_protein_ _n_C14:1 + 11 Nicotinamide adenine dinucleotide phosphate | cytosol | 2.3.1.41, 2.3.1.179, 2.3.1.180, 1.1.1.100 | NOGPR | -
Fatty acid biosynthesis (dodecanoic acid; c12:0) | 5 Malonyl acyl carrier protein + 10 Nicotinamide adenine dinucleotide phosphate _reduced + Acetyl_ACP + 15 H → 5 CO2 + 5 acyl carrier protein + 5 H2O + 10 Nicotinamide adenine dinucleotide phosphate + Dodecanoyl acyl carrier protein | cytosol | 2.3.1.41, 2.3.1.179, 2.3.1.180, 1.1.1.100 | NOGPR | -
Fatty acid biosynthesis (hexadecanoic acid; c16:1) | 7 Malonyl acyl carrier protein + 21 H + Acetyl_ACP + 13 Nicotinamide adenine dinucleotide phosphate _reduced → cis hexadec 9 enoyl acyl carrier protein + 7 acyl carrier protein + 7 CO2 + 7 H2O + 13 Nicotinamide adenine dinucleotide phosphate | cytosol | 2.3.1.41, 2.3.1.179, 2.3.1.180, 1.1.1.100 | NOGPR | -
Fatty acid biosynthesis (hexadecanoic acid; c16:0) | 14 Nicotinamide adenine dinucleotide phosphate _reduced + Acetyl_ACP + 22 H + 7 Malonyl acyl carrier protein → Palmitoyl_ACP _n_C16:0ACP + 7 CO2 + 7 acyl carrier protein + 7 H2O + 14 Nicotinamide adenine dinucleotide phosphate | cytosol | 2.3.1.41, 2.3.1.179, 2.3.1.180, 1.1.1.100 | NOGPR | -
Fatty acid biosynthesis (heptadecanoic acid; c17:1) | 7 Malonyl acyl carrier protein + propionyl acyl carrier protein + 20 H + 13 Nicotinamide adenine dinucleotide phosphate _reduced → 7 acyl carrier protein + 13 Nicotinamide adenine dinucleotide phosphate + 7 H2O + 7 CO2 + heptadecenoyl ACP C17:1 ACP | cytosol | 2.3.1.41, 2.3.1.179, 2.3.1.180, 1.1.1.100 | NOGPR | -
Fatty acid biosynthesis (heptadecanoic acid; c17:0) | propionyl acyl carrier protein + 7 Malonyl acyl carrier protein + 21 H + 14 Nicotinamide adenine dinucleotide phosphate _reduced → 7 CO2 + 7 acyl carrier protein + heptadecanoyl_ACP__C17:0 ACP + 7 H2O + 14 Nicotinamide adenine dinucleotide phosphate | cytosol | 2.3.1.41, 2.3.1.179, 2.3.1.180, 1.1.1.100 | NOGPR | -
Fatty acid biosynthesis (nonadecanoic acid; c19:0) | 16 Nicotinamide adenine dinucleotide phosphate _reduced + propionyl acyl carrier protein + 24 H + 8 Malonyl acyl carrier protein → 8 acyl carrier protein + nonadecanoyl ACP C19:0 ACP + 8 CO2 + 16 Nicotinamide adenine dinucleotide phosphate + 8 H2O | cytosol | 2.3.1.41, 2.3.1.179, 2.3.1.180, 1.1.1.100 | NOGPR | -
Fatty acid biosynthesis (octadecanoic acid; c18:1) | Acetyl_ACP + 8 Malonyl acyl carrier protein + 15 Nicotinamide adenine dinucleotide phosphate _reduced + 24 H → 8 H2O + 15 Nicotinamide adenine dinucleotide phosphate + 8 CO2 + cis_octadec_11_enoyl__acyl_carrier_protein_ _n_C18:1 + 8 acyl carrier protein | cytosol | 2.3.1.41, 2.3.1.179, 2.3.1.180, 1.1.1.100 | NOGPR | -
Fatty acid biosynthesis (octadecanoic acid; c18:0) | Acetyl_ACP + 25 H + 8 Malonyl acyl carrier protein + 16 Nicotinamide adenine dinucleotide phosphate _reduced → 8 H2O + 16 Nicotinamide adenine dinucleotide phosphate + 8 CO2 + 8 acyl carrier protein + Octadecanoyl ACP n C18:0ACP | cytosol | 2.3.1.41, 2.3.1.179, 2.3.1.180, 1.1.1.100 | NOGPR | -
beta-ketoacyl-ACP synthase | Malonyl acyl carrier protein + H + Acetyl_ACP → Acetoacetyl acp + CO2 + acyl carrier protein | cytosol | 2.3.1.41 | NOGPR | -

Subsystem: Fatty acid biosynthesis